One subsystem of GCF_016027455.1 (allons42/eBiota), a genome-scale metabolic model of an organism or community that the file does not name: 147 reactions and 148 genes.
The model file names no subsystems; reactions are grouped by the subsystem or pathway that their identifiers have in BiGG, VMH, KEGG or MetaCyc, so a group may be only a fragment of its pathway.

reaction | equation | compartment | EC | gene rule | PMID
4-amino-4-deoxychorismate synthase | Chorismate + L-Glutamine → 4-amino-4-deoxychorismate + L-Glutamate | cytosol | 2.6.1.85 | WP_006029805.1 or WP_009913491.1 | -
4-aminobenzoate synthase | 4-amino-4-deoxychorismate → 4-Aminobenzoate + H+ + Pyruvate | cytosol | 4.1.3.38 | WP_006026179.1 or WP_009913491.1 | -
Dihydropteroate synthase | 4-Aminobenzoate + 6-hydroxymethyl-dihydropterin pyrophosphate → Dihydropteroate + Diphosphate | cytosol | 2.5.1.15 | WP_006026349.1 | -
Dihydrofolate synthase | ATP + Dihydropteroate + L-Glutamate → ADP + 7,8-Dihydrofolate + H+ + Phosphate | cytosol | 6.3.2.17 | WP_006028627.1 | -
Dihydrofolate reductase | 7,8-Dihydrofolate + H+ + NADPH ⇌ NADP+ + 5,6,7,8-Tetrahydrofolate | cytosol | 1.5.1.3 | WP_006025759.1 | -
1-deoxy-D-xylulose 5-phosphate synthase | Glyceraldehyde 3-phosphate + H+ + Pyruvate → CO2 + 1-deoxy-D-xylulose 5-phosphate | cytosol | 2.2.1.7 | WP_006027815.1 | -
1-deoxy-D-xylulose reductoisomerase | 1-deoxy-D-xylulose 5-phosphate + H+ + NADPH → 2-C-methyl-D-erythritol 4-phosphate + NADP+ | cytosol | 1.1.1.267 | WP_009912836.1 | -
2-C-methyl-D-erythritol 4-phosphate cytidylyltransferase | 2-C-methyl-D-erythritol 4-phosphate + CTP + H+ → 4-(cytidine 5'-diphospho)-2-C-methyl-D-erythritol + Diphosphate | cytosol | 2.7.7.60 | WP_009912788.1 | -
4-(cytidine 5'-diphospho)-2-C-methyl-D-erythritol kinase | 4-(cytidine 5'-diphospho)-2-C-methyl-D-erythritol + ATP → 2-phospho-4-(cytidine 5'-diphospho)-2-C-methyl-D-erythritol + ADP + H+ | cytosol | 2.7.1.148 | WP_006024485.1 | -
2-C-methyl-D-erythritol 2,4-cyclodiphosphate synthase | 2-phospho-4-(cytidine 5'-diphospho)-2-C-methyl-D-erythritol → 2-C-methyl-D-erythritol 2,4-cyclodiphosphate + CMP | cytosol | 4.6.1.12 | WP_006026131.1 | -
2C-methyl-D-erythritol 2,4 cyclodiphosphate dehydratase | 2-C-methyl-D-erythritol 2,4-cyclodiphosphate + NADH → 1-hydroxy-2-methyl-2-(E)-butenyl 4-diphosphate + H2O + NAD+ | cytosol | - | WP_006023901.1 or WP_043282706.1 | -
1-hydroxy-2-methyl-2-(E)-butenyl 4-diphosphate reductase (dmpp) | H+ + 1-hydroxy-2-methyl-2-(E)-butenyl 4-diphosphate + NADH → Dimethylallyl diphosphate + H2O + NAD+ | cytosol | 1.17.1.2 | WP_006024828.1 or WP_006025716.1 or WP_009917431.1 | -
Dimethylallyltranstransferase | Dimethylallyl diphosphate + Isopentenyl diphosphate → Geranyl diphosphate + Diphosphate | cytosol | 2.5.1.1 | WP_009917292.1 | -
Geranyltranstransferase | Geranyl diphosphate + Isopentenyl diphosphate → Farnesyl diphosphate + Diphosphate | cytosol | 2.5.1.10 | WP_006026138.1 or WP_009917292.1 | -
Heme O synthase | Farnesyl diphosphate + H2O + Protoheme → Heme O + Diphosphate | cytosol | 2.5.1.- | WP_006024437.1 | -
Octaprenyl pyrophosphate synthase | Farnesyl diphosphate + 5 Isopentenyl diphosphate → All-trans-Octaprenyl diphosphate + 5 Diphosphate | cytosol | 2.5.1.90 | WP_009917157.1 | -
1,4-dihydroxy-2-naphthoate octaprenyltransferase | 1,4-Dihydroxy-2-naphthoate + All-trans-Octaprenyl diphosphate → 2-Demethylmenaquinone 8 + CO2 + H+ + Diphosphate | cytosol | - | - | -
S-adenosylmethione:2-demethylmenaquinone methyltransferase | 2-Demethylmenaquinone 8 + S-Adenosyl-L-methionine → S-Adenosyl-L-homocysteine + H+ + Menaquinone 8 | cytosol | - | WP_006024563.1 or WP_006025224.1 or WP_009912878.1 | -
L-aspartate oxidase | L-Aspartate + Menaquinone 8 → H+ + Iminoaspartate + Menaquinol 8 | cytosol | - | WP_006024824.1 | -
Quinolinate synthase | Dihydroxyacetone phosphate + Iminoaspartate → 2 H2O + Phosphate + Quinolinate | cytosol | 2.5.1.72 | WP_009911505.1 | -
Nicotinate-nucleotide diphosphorylase (carboxylating) | 2 H+ + 5-Phospho-alpha-D-ribose 1-diphosphate + Quinolinate → CO2 + Nicotinate D-ribonucleotide + Diphosphate | cytosol | 2.4.2.19 | WP_006024823.1 | -
Hydroxybenzoate octaprenyltransferase | 4-Hydroxybenzoate + All-trans-Octaprenyl diphosphate → 3-Octaprenyl-4-hydroxybenzoate + Diphosphate | cytosol | 2.5.1.39 | WP_006025330.1 | -
Octaprenyl-hydroxybenzoate decarboxylase | 3-Octaprenyl-4-hydroxybenzoate + H+ → 2-Octaprenylphenol + CO2 | cytosol | 4.1.1.98 | WP_006025574.1 or WP_006029419.1 or (WP_006025574.1 and WP_006029419.1) | -
2-Octaprenylphenol hydroxylase | 2-Octaprenylphenol + 0.5 O2 → 2-Octaprenyl-6-hydroxyphenol | cytosol | - | WP_006024566.1 | -
Undecaprenyl diphosphate synthase | Farnesyl diphosphate + 8 Isopentenyl diphosphate → 8 Diphosphate + Undecaprenyl diphosphate | cytosol | 2.5.1, 2.5.1.31, 2.5.1. | WP_009912837.1 | -
1-hydroxy-2-methyl-2-(E)-butenyl 4-diphosphate reductase (ipdp) | H+ + 1-hydroxy-2-methyl-2-(E)-butenyl 4-diphosphate + NADH → H2O + Isopentenyl diphosphate + NAD+ | cytosol | 1.17.1.2 | WP_006024828.1 or WP_006025716.1 or WP_009917431.1 | -
Pyridoxine 5'-phosphate synthase | 1-deoxy-D-xylulose 5-phosphate + NAD+ + O-Phospho-4-hydroxy-L-threonine → CO2 + H+ + 2 H2O + NADH + Pyridoxine 5'-phosphate + Phosphate | cytosol | - | WP_006024588.1 and WP_006025814.1 | -
Pyridoxine 5'-phosphate oxidase | O2 + Pyridoxine 5'-phosphate → Hydrogen peroxide + Pyridoxal 5'-phosphate | cytosol | 1.4.3.5 | WP_006024761.1 or WP_006026159.1 | -
D-alanine transaminase | D-Alanine + Pyridoxal 5'-phosphate → Pyridoxamine 5'-phosphate + Pyruvate | cytosol | - | WP_006025435.1 or WP_043283201.1 or (WP_006025435.1 and WP_043283201.1) | -
Pyridoxamine 5'-phosphate oxidase | H2O + O2 + Pyridoxamine 5'-phosphate → Hydrogen peroxide + Ammonium + Pyridoxal 5'-phosphate | cytosol | 1.4.3.5 | WP_006024761.1 or WP_006026159.1 | -
Alanine transaminase | L-Alanine + Pyridoxal 5'-phosphate → Pyridoxamine 5'-phosphate + Pyruvate | cytosol | - | WP_006025435.1 or WP_043283201.1 or (WP_006025435.1 and WP_043283201.1) | -
Pyridoxal 5-phosphate phosphatase | H2O + Pyridoxal 5'-phosphate → Phosphate + Pyridoxal | cytosol | 3.1.3.74 | WP_006023835.1 or WP_006025838.1 | -
Pyridoxal kinase | ATP + Pyridoxal → ADP + H+ + Pyridoxal 5'-phosphate | cytosol | 2.7.1.35 | WP_006025838.1 | -
Pyridoxine 5-phosphate phosphatase | H2O + Pyridoxine 5'-phosphate → Phosphate + Pyridoxine | cytosol | 3.1.3.74 | WP_006025838.1 | -
Pyridoxine kinase | ATP + Pyridoxine → ADP + H+ + Pyridoxine 5'-phosphate | cytosol | 2.7.1.35 | WP_006025838.1 | -
Thiazole phosphate synthesis | ATP + Dehydroglycine + 1-deoxy-D-xylulose 5-phosphate + H+ + IscS with bound sulfur + NADPH → 4-Methyl-5-(2-phosphoethyl)-thiazole + AMP + CO2 + 2 H2O + IscS sulfur acceptor protein + NADP+ + Diphosphate | cytosol | - | WP_006025953.1 or (WP_006027920.1 and WP_006028156.1) | -
Thiamine-phosphate diphosphorylase | 2-Methyl-4-amino-5-hydroxymethylpyrimidine diphosphate + 4-Methyl-5-(2-phosphoethyl)-thiazole + H+ → Diphosphate + Thiamin monophosphate | cytosol | 2.5.1.3 | WP_006029339.1 | -
Thiamine-phosphate kinase | ATP + Thiamin monophosphate → ADP + Thiamine diphosphate | cytosol | 2.7.4.16 | WP_006025230.1 | -
Thiamin pyrophosphatase | H2O + Thiamine diphosphate → H+ + Phosphate + Thiamin monophosphate | cytosol | 3.6.1.15 | WP_006025302.1 | -
ISC Cysteine desulfuration | L-Cysteine + IscS sulfur acceptor protein → L-Alanine + IscS with bound sulfur | cytosol | - | WP_006025953.1 | -
ISC [2Fe-2S] regeneration | [2Fe-1S] desulfurated iron-sulfur cluster + IscS with bound sulfur + IscU scaffold protein → 4 H+ + IscS sulfur acceptor protein + IscU with bound [2Fe-2S] cluster | cytosol | - | WP_006025868.1 or (WP_006025953.1 and WP_006025954.1) | -
ISC [2Fe-2S] Synthesis II | FADH2 + 2 Fe2+ + 2 IscS with bound sulfur + IscU with bound [2Fe-2S] cluster → FAD + 6 H+ + 2 IscS sulfur acceptor protein + IscU with two bound [2Fe-2S] clusters | cytosol | - | WP_006025868.1 or (WP_006025953.1 and WP_006025954.1 and WP_006029310.1) | -
ISC [4Fe-4S] Reduction | FADH2 + 2 H+ + IscU with two bound [2Fe-2S] clusters → FAD + IscU with bound [4Fe-4S] cluster | cytosol | - | WP_006025868.1 or WP_006025954.1 | -
ISC [4Fe-4S] Transfer | 4 H+ + IscU with bound [4Fe-4S] cluster → [4Fe-4S] iron-sulfur cluster + IscU scaffold protein | cytosol | - | WP_006025868.1 or (WP_006025954.1 and WP_006025955.1) | -
Lipoate synthase | [4Fe-4S] iron-sulfur cluster + 2 S-Adenosyl-L-methionine + H+ + NAD+ + Octanoate (protein bound) → [2Fe-2S] iron-sulfur cluster + 2 5'-Deoxyadenosine + 2 Fe2+ + Lipoate (protein bound) + 2 L-Methionine + NADH | cytosol | - | WP_006024384.1 | -
Biotin synthase | [2Fe-2S] iron-sulfur cluster + S-Adenosyl-L-methionine + Dethiobiotin → [2Fe-1S] desulfurated iron-sulfur cluster + Biotin + 5'-Deoxyadenosine + H+ + L-Methionine | cytosol | - | WP_015601451.1 | -
SUF [2Fe-2S] regeneration | [2Fe-1S] desulfurated iron-sulfur cluster + ATP + H2O + SufBCD scaffold complex + SufSE with bound sulfur → ADP + 5 H+ + Phosphate + SufBCD with bound [2Fe-2S] cluster + SufSE sulfur acceptor complex | cytosol | - | WP_043282398.1 or (WP_006025872.1 and WP_043282398.1) or (WP_043282398.1 and WP_045554755.1) or (WP_006025872.1 and WP_043282398.1 and WP_045554755.1) | -
SUF [2Fe-2S] Synthesis II | ATP + FADH2 + 2 Fe2+ + H2O + SufBCD with bound [2Fe-2S] cluster + 2 SufSE with bound sulfur → ADP + FAD + 7 H+ + Phosphate + SufBCD with two bound [2Fe-2S] clusters + 2 SufSE sulfur acceptor complex | cytosol | - | (WP_006029310.1 and WP_043282398.1) or (WP_006025872.1 and WP_006029310.1 and WP_043282398.1) or (WP_006029310.1 and WP_043282398.1 and WP_045554755.1) or (WP_006025872.1 and WP_006029310.1 and WP_043282398.1 and WP_045554755.1) | -
SUF [4Fe-4S] Reduction | FADH2 + 2 H+ + SufBCD with two bound [2Fe-2S] clusters → FAD + SufBCD with bound [4Fe-4S] cluster | cytosol | - | WP_043282398.1 or (WP_006025872.1 and WP_043282398.1) | -
SUF [4Fe-4S] Transfer | 4 H+ + SufBCD with bound [4Fe-4S] cluster → [4Fe-4S] iron-sulfur cluster + SufBCD scaffold complex | cytosol | - | WP_006025872.1 and WP_043282398.1 | -
SUF Cysteine desulfuration | L-Cysteine + SufSE sulfur acceptor complex → L-Alanine + SufSE with bound sulfur | cytosol | - | WP_045554755.1 | -
SUF [2Fe-2S] Transfer | 4 H+ + SufBCD with bound [2Fe-2S] cluster → [2Fe-2S] iron-sulfur cluster + SufBCD scaffold complex | cytosol | - | WP_006025872.1 and WP_043282398.1 | -
Biotin synthase | Dethiobiotin + 2 Sulfur ⇌ Biotin + Hydrogen sulfide | cytosol | 2.8.1.6 | - | -
5'-deoxyadenosine nuclosidase | 5'-Deoxyadenosine + H2O → 5'-deoxyribose + Adenine | cytosol | - | WP_006026483.1 | -
Ferrochelatase | Fe2+ + Protoporphyrin → 2 H+ + Protoheme | cytosol | 4.99.1.1 | WP_006025362.1 | -
Sirohydrochlorin ferrochelatase | Fe2+ + Sirohydrochlorin → 3 H+ + Siroheme | cytosol | 4.99.1.4 | WP_006024861.1 | -
ISC [2Fe-2S] Transfer | 4 H+ + IscU with bound [2Fe-2S] cluster → [2Fe-2S] iron-sulfur cluster + IscU scaffold protein | cytosol | - | WP_006025868.1 or (WP_006025954.1 and WP_006025955.1) | -
MoaD sulfuration (nadh, assumed) | IscS with bound sulfur + MoaD Protein with bound AMP + NADH → AMP + IscS sulfur acceptor protein + MoaD Protein with thiocarboxylate + NAD+ | cytosol | - | WP_006025953.1 and WP_009912081.1 | -
Molybdopterin synthase | Cyclic pyranopterin monophosphate + Cu2+ + 2 MoaD Protein with thiocarboxylate → 5 H+ + 2 MoaD Protein with carboxylate + Molybdopterin | cytosol | - | WP_009912081.1 and WP_009912084.1 | -
Molybdopterin synthase sulfurylase | ATP + H+ + MoaD Protein with carboxylate → MoaD Protein with bound AMP + Diphosphate | cytosol | - | WP_006024414.1 or WP_006024762.1 | -
Molybdopterin adenylyltransferase | ATP + H+ + Molybdopterin → Adenylated molybdopterin + Diphosphate | cytosol | 2.7.7.75 | WP_009913222.1 | -
Bis-molybdenum cofactor synthase | Molybdenum cofactor + Adenylated molybdopterin → AMP + Bis-molybdenum cofactor + Cu2+ | cytosol | - | WP_080594989.1 | -
Bis-molybdopterin guanine dinucleotide synthase (single GDP) | Bis-molybdenum cofactor + GTP + H+ → Bis-molybdopterin mono-guanine dinucleotide + Diphosphate | cytosol | - | WP_006025787.1 | -
Bis-molybdopterin guanine dinucleotide synthase | Bis-molybdopterin mono-guanine dinucleotide + GTP + H+ → Bis-molybdopterin guanine dinucleotide + Diphosphate | cytosol | - | WP_006025787.1 | -
Molybdenum cofactor synthase | 2 H+ + Molybdate + Adenylated molybdopterin → AMP + Cu2+ + H2O + Molybdenum cofactor | cytosol | - | WP_080594989.1 | -
Gamma-glutamylcysteine synthetase | ATP + L-Cysteine + L-Glutamate → ADP + Gamma-L-Glutamyl-L-cysteine + H+ + Phosphate | cytosol | 6.3.2.2 | WP_009910927.1 | -
Glutathione synthetase | ATP + Gamma-L-Glutamyl-L-cysteine + Glycine → ADP + Reduced glutathione + H+ + Phosphate | cytosol | 6.3.2.3 | WP_006024409.1 | -
Formaldehyde glutathione ligase (spontaneous) | Formaldehyde + Reduced glutathione ⇌ Hydroxymethylglutathione | cytosol | 4.4.1.22 | none (spontaneous) | -
Formaldehyde dehydrogenase | Hydroxymethylglutathione + NAD+ ⇌ S-Formylglutathione + H+ + NADH | cytosol | 1.1.1, 1.1.1.284 | WP_006024728.1 | -
S-Formylglutathione hydralase | S-Formylglutathione + H2O → Formate + Reduced glutathione + H+ | cytosol | 3.1.2.12 | WP_006024729.1 | -
Glutathione oxidoreductase | Oxidized glutathione + H+ + NADPH ⇌ 2 Reduced glutathione + NADP+ | cytosol | 1.8.1.7 | WP_006024270.1 | -
Glutamyl-tRNA synthetase | ATP + L-Glutamate + TRNA (Glu) → AMP + L-Glutamyl-tRNA(Glu) + Diphosphate | cytosol | 6.1.1.24 | WP_006025022.1 or WP_006026024.1 | -
Glutamyl-tRNA reductase | L-Glutamyl-tRNA(Glu) + H+ + NADPH → L-Glutamate 1-semialdehyde + NADP+ + TRNA (Glu) | cytosol | 1.2.1.70 | WP_009913721.1 | -
Glutamate-1-semialdehyde aminotransferase | L-Glutamate 1-semialdehyde ⇌ 5-Amino-4-oxopentanoate | cytosol | 5.4.3.8 | WP_006025582.1 or WP_006029692.1 | -
Porphobilinogen synthase | 2 5-Amino-4-oxopentanoate → H+ + 2 H2O + Porphobilinogen | cytosol | 4.2.1.24 | WP_009913842.1 | -
Hydroxymethylbilane synthase | H2O + 4 Porphobilinogen → Hydroxymethylbilane + 4 Ammonium | cytosol | 4.3.1.8 | WP_045554867.1 | -
Uroporphyrinogen-III synthase | Hydroxymethylbilane → H2O + Uroporphyrinogen III | cytosol | 4.2.1.75 | WP_006024910.1 | -
Uroporphyrinogen methyltransferase | 2 S-Adenosyl-L-methionine + Uroporphyrinogen III → 2 S-Adenosyl-L-homocysteine + Dihydrosirohydrochlorin + H+ | cytosol | 2.1.1.107 | WP_006024861.1 or WP_043282841.1 | -
Sirohydrochlorin dehydrogenase (NAD) | Dihydrosirohydrochlorin + NAD+ → H+ + NADH + Sirohydrochlorin | cytosol | 1.3.1.76 | WP_006024861.1 | -
Uroporphyrinogen decarboxylase (uroporphyrinogen III) | 4 H+ + Uroporphyrinogen III → 4 CO2 + Coproporphyrinogen III | cytosol | 4.1.1.37 | WP_006023928.1 | -
Coproporphyrinogen oxidase (O2 required) | Coproporphyrinogen III + 2 H+ + O2 → 2 CO2 + 2 H2O + Protoporphyrinogen IX | cytosol | 1.3.3.3 | WP_006025056.1 or WP_006025875.1 | -
Protoporphyrinogen oxidase (aerobic) | 1.5 O2 + Protoporphyrinogen IX → 3 H2O + Protoporphyrin | cytosol | 1.3.3.4 | WP_006029420.1 or WP_009913587.1 | -
Oxygen Independent coproporphyrinogen-III oxidase | 2 S-Adenosyl-L-methionine + Coproporphyrinogen III → 2 CO2 + 2 5'-Deoxyadenosine + 2 L-Methionine + Protoporphyrinogen IX | cytosol | 1.3.99.22 | WP_006025545.1 or WP_006025615.1 or WP_006025875.1 | -
O-Phospho-4-hydroxy-L-threonine:2-oxoglutarate aminotransferase | L-Glutamate + 2-Oxo-3-hydroxy-4-phosphobutanoate ⇌ 2-Oxoglutarate + O-Phospho-4-hydroxy-L-threonine | cytosol | 2.6.1.52 | WP_006025712.1 | -
S-adenosylmethione:2-demthylmenaquinole methyltransferase (menaquinone 8) | 2-Demethylmenaquinol 8 + S-Adenosyl-L-methionine → S-Adenosyl-L-homocysteine + H+ + Menaquinol 8 | cytosol | 2.1.1.163 | WP_006024563.1 | -
4-amino-2-methyl-5-phosphomethylpyrimidine synthetase | 5-amino-1-(5-phospho-D-ribosyl)imidazole + H2O + NAD+ → 4-Amino-2-methyl-5-phosphomethylpyrimidine + 2 Formate + 3 H+ + NADH | cytosol | - | WP_006026269.1 | -
Phosphomethylpyrimidine kinase | 4-Amino-2-methyl-5-phosphomethylpyrimidine + ATP → 2-Methyl-4-amino-5-hydroxymethylpyrimidine diphosphate + ADP | cytosol | 2.7.4.7 | WP_006025493.1 or WP_006026040.1 | -
2-Methyl-4-amino-5-hydroxymethylpyrimidine diphosphatase | 2-Methyl-4-amino-5-hydroxymethylpyrimidine diphosphate + H2O → 4-Amino-2-methyl-5-phosphomethylpyrimidine + H+ + Phosphate | cytosol | - | WP_006023835.1 or WP_006025302.1 | -
Aspartate 1-decarboxylase | L-Aspartate + H+ → Beta-Alanine + CO2 | cytosol | 4.1.1.15 | WP_006028422.1 or WP_009911576.1 | -
Pantothenate synthase | Beta-Alanine + ATP + (R)-Pantoate → AMP + H+ + (R)-Pantothenate + Diphosphate | cytosol | 6.3.2.1 | WP_009911577.1 | -
Pantothenate kinase | ATP + (R)-Pantothenate → D-4'-Phosphopantothenate + ADP + H+ | cytosol | 2.7.1.33 | WP_006024367.1 | -
Phosphopantothenate-cysteine ligase | D-4'-Phosphopantothenate + CTP + L-Cysteine → N-((R)-4-Phosphopantothenoyl)-L-cysteine + CMP + H+ + Diphosphate | cytosol | 6.3.2.5 | WP_006024814.1 | -
Phosphopantothenoylcysteine decarboxylase | N-((R)-4-Phosphopantothenoyl)-L-cysteine + H+ → CO2 + Pantetheine 4'-phosphate | cytosol | 4.1.1.36 | WP_006024814.1 | -
Pantetheine-phosphate adenylyltransferase | ATP + H+ + Pantetheine 4'-phosphate → Dephospho-CoA + Diphosphate | cytosol | 2.7.7.3 | WP_010676314.1 | -
Dephospho-CoA kinase | ATP + Dephospho-CoA → ADP + CoA + H+ | cytosol | 2.7.1.24 | WP_006025165.1 | -
L-aspartate oxidase | L-Aspartate + Ubiquinone-8 → H+ + Iminoaspartate + Ubiquinol-8 | cytosol | - | WP_006024824.1 | -
L-aspartate oxidase | L-Aspartate + Fumarate → H+ + Iminoaspartate + Succinate | cytosol | 1.5.99 | WP_006024824.1 | -
L-aspartate oxidase | L-Aspartate + O2 → H+ + Hydrogen peroxide + Iminoaspartate | cytosol | 1.4.3.16 | WP_006024824.1 | -
Biotin synthase (ala-L producing) | L-Cysteine + Dethiobiotin → L-Alanine + Biotin + 2 H+ | cytosol | - | WP_015601451.1 | -
Biotin synthase | S-Adenosyl-L-methionine + Dethiobiotin + Sulfur → Biotin + 5'-Deoxyadenosine + H+ + L-Methionine | cytosol | 2.8.1.6 | WP_015601451.1 | -
Chorismate pyruvate lyase | Chorismate → 4-Hydroxybenzoate + Pyruvate | cytosol | 4.1.3.40 | WP_006024992.1 | -
Cyclic pyranopterin monophosphate synthase | GTP + H2O → Cyclic pyranopterin monophosphate + Diphosphate | cytosol | 4.1.99.18 | WP_009911355.1 or (WP_006029086.1 and WP_009911355.1) or (WP_009911355.1 and WP_009913182.1) | -
3,4-Dihydroxy-2-butanone-4-phosphate synthase | D-Ribulose 5-phosphate → 3,4-dihydroxy-2-butanone 4-phosphate + Formate + H+ | cytosol | 4.1.99.12 | WP_006024607.1 or WP_006025579.1 or WP_006027439.1 or WP_045554747.1 | -
Riboflavin synthase | 4-(1-D-Ribitylamino)-5-aminouracil + 3,4-dihydroxy-2-butanone 4-phosphate → 6,7-Dimethyl-8-(1-D-ribityl)lumazine + 2 H2O + Phosphate | cytosol | 2.5.1.78 | WP_006025578.1 or WP_006025580.1 | -
Riboflavin synthase | 2 6,7-Dimethyl-8-(1-D-ribityl)lumazine → 4-(1-D-Ribitylamino)-5-aminouracil + Riboflavin | cytosol | 2.5.1.9 | WP_006025578.1 or WP_006025580.1 | -
Riboflavin kinase | ATP + Riboflavin → ADP + FMN + H+ | cytosol | 2.7.1.26 | WP_006024817.1 or WP_006024904.1 | -
FMN adenylyltransferase | ATP + FMN + H+ → FAD + Diphosphate | cytosol | 2.7.7.2 | WP_006024817.1 | -
FMN reductase | FMN + H+ + NADH → Reduced FMN + NAD+ | cytosol | 1.5.1.42 | WP_006028944.1 | -
2,3-dihydroxybenzoylserine hydrolase | 2,3-dihydroxybenzoylserine + H2O → 2,3-Dihydroxybenzoate + L-Serine | cytosol | - | - | -
2,3-dihydroxybenzoate adenylate synthase | 2,3-Dihydroxybenzoate + ATP + H+ → (2,3-Dihydroxybenzoyl)adenylate + Diphosphate | cytosol | 2.7.7.58 | WP_006027798.1 or WP_144411900.1 | -
Enterochelin synthase | 3 (2,3-Dihydroxybenzoyl)adenylate + 3 L-seryl-AMP → 6 AMP + Enterochelin + 6 H+ | cytosol | - | - | -
2,3-dihydroxybenzoate adenylate synthase | 2,3-Dihydroxybenzoate + ATP → (2,3-Dihydroxybenzoyl)adenylate + Diphosphate | cytosol | 2.7.7.58 | WP_006027798.1 | -
(L-seryl)adenylate synthase | ATP + H+ + L-Serine ⇌ Diphosphate + L-seryl-AMP | cytosol | - | WP_006029589.1 | -
1,4-dihydroxy-2-napthoyl-CoA synthase | H+ + O-Succinylbenzoyl-CoA → 1,4-dihydroxy-2-napthoyl-CoA + H2O | cytosol | - | - | -
1,4-dihydroxy-2-napthoyl-CoA thioesterase | 1,4-dihydroxy-2-napthoyl-CoA + H2O → CoA + 1,4-Dihydroxy-2-naphthoate + H+ | cytosol | - | WP_006025432.1 | -
Erythrose 4-phosphate dehydrogenase | D-Erythrose 4-phosphate + H2O + NAD+ ⇌ 4-Phospho-D-erythronate + 2 H+ + NADH | cytosol | 1.2.1.72 | - | -
Erythronate 4-phosphate (4per) dehydrogenase | 4-Phospho-D-erythronate + NAD+ ⇌ H+ + NADH + 2-Oxo-3-hydroxy-4-phosphobutanoate | cytosol | 1.1.1.290 | - | -
FAD reductase | FAD + H+ + NADH → FADH2 + NAD+ | cytosol | 1.5.1.45 | WP_006027187.1 | -
GDP diphosphokinase | ATP + GDP → AMP + H+ + Guanosine 3',5'-bis(diphosphate) | cytosol | 2.7.6.5 | WP_006025621.1 or WP_006026509.1 | -
Guanosine-3',5'-bis(diphosphate) 3'-diphosphatase | H2O + Guanosine 3',5'-bis(diphosphate) → GDP + Diphosphate | cytosol | 3.1.7.2 | WP_006025621.1 | -
Glutathione hydralase (periplasmic) | Reduced glutathione + H2O → Cys-Gly + L-Glutamate | periplasm | 3.4.19, 3.4.19.13 | WP_006027072.1 | -
GTP cyclohydrolase I | GTP + H2O → 2-Amino-4-hydroxy-6-(erythro-1,2,3-trihydroxypropyl)dihydropteridine triphosphate + Formate + H+ | cytosol | 3.5.4.16 | WP_006027814.1 or WP_006028401.1 | -
Dihydroneopterin triphosphate pyrophosphatase | 2-Amino-4-hydroxy-6-(erythro-1,2,3-trihydroxypropyl)dihydropteridine triphosphate + H2O → Dihydroneopterin monophosphate + H+ + Diphosphate | cytosol | 3.6.1.67 | WP_006023911.1 or WP_006024573.1 or WP_006025162.1 or WP_006025189.1 or WP_006026456.1 or WP_006029842.1 | -
Dihydroneopterin monophosphate dephosphorylase | Dihydroneopterin monophosphate + H2O → Dihydroneopterin + Phosphate | cytosol | 3.6.1.- | WP_006023911.1 or WP_006025189.1 or WP_006029842.1 | -
Dihydroneopterin aldolase reversible | Dihydroneopterin ⇌ 6-hydroxymethyl dihydropterin + Glycolaldehyde | cytosol | 4.1.2.25 | WP_006024283.1 | -
6-hydroxymethyl-dihydropterin pyrophosphokinase | 6-hydroxymethyl dihydropterin + ATP → 6-hydroxymethyl-dihydropterin pyrophosphate + AMP + H+ | cytosol | 2.7.6.3 | WP_006025371.1 | -
GTP cyclohydrolase II (25drapp) | GTP + 3 H2O → 2,5-Diamino-6-(ribosylamino)-4-(3H)-pyrimidinone 5'-phosphate + Formate + 2 H+ + Diphosphate | cytosol | 3.5.4.25 | WP_006025579.1 or WP_006027439.1 or WP_045554747.1 | -
Diaminohydroxyphosphoribosylaminopryrimidine deaminase (25drapp) | 2,5-Diamino-6-(ribosylamino)-4-(3H)-pyrimidinone 5'-phosphate + H+ + H2O → 5-Amino-6-(5'-phosphoribosylamino)uracil + Ammonium | cytosol | 3.5.4.26 | WP_006025581.1 | -
5-amino-6-(5-phosphoribosylamino)uracil reductase | 5-Amino-6-(5'-phosphoribosylamino)uracil + H+ + NADPH → 5-Amino-6-(5'-phosphoribitylamino)uracil + NADP+ | cytosol | 1.1.1.193 | WP_006025581.1 | -
Pyrimidine phosphatase | 5-Amino-6-(5'-phosphoribitylamino)uracil + H2O → 4-(1-D-Ribitylamino)-5-aminouracil + Phosphate | cytosol | 3.1.3.- | WP_009911118.1 | -
GTP diphosphokinase | ATP + GTP → AMP + Guanosine 3'-diphosphate 5'-triphosphate + H+ | cytosol | 2.7.6.5 | WP_006026509.1 | -
Guanosine 3'-diphosphate 5'-triphosphate 3'-diphosphatase | Guanosine 3'-diphosphate 5'-triphosphate + H2O → GTP + Diphosphate | cytosol | 3.1.7.2 | WP_006025621.1 | -
Guanosine-5'-triphosphate,3'-diphosphate diphosphatase | Guanosine 3'-diphosphate 5'-triphosphate + H2O → H+ + Phosphate + Guanosine 3',5'-bis(diphosphate) | cytosol | 3.6.1.40 | WP_006026358.1 | -
Hydroxyethylthiazole kinase | 4-Methyl-5-(2-hydroxyethyl)-thiazole + ATP → 4-Methyl-5-(2-phosphoethyl)-thiazole + ADP + H+ | cytosol | 2.7.1.50 | WP_006027187.1 | -
Hydroxymethylpyrimidine kinase (ATP) | 4-Amino-5-hydroxymethyl-2-methylpyrimidine + ATP → 4-Amino-2-methyl-5-phosphomethylpyrimidine + ADP + H+ | cytosol | 2.7.1.49 | WP_006025493.1 or WP_006025838.1 or WP_006026040.1 | -
Lipoyl(octanoyl) transferase | H+ + Octanoyl-ACP (n-C8:0ACP) → Acyl carrier protein + Octanoate (protein bound) | cytosol | - | WP_015601790.1 | -
3-methyl-2-oxobutanoate hydroxymethyltransferase | 3-Methyl-2-oxobutanoate + H2O + 5,10-Methylenetetrahydrofolate → 2-Dehydropantoate + 5,6,7,8-Tetrahydrofolate | cytosol | 2.1.2.11 | WP_006025369.1 | -
2-dehydropantoate 2-reductase | 2-Dehydropantoate + H+ + NADPH → NADP+ + (R)-Pantoate | cytosol | 1.1.1.169 | WP_006024751.1 or WP_006024791.1 or WP_006026145.1 | -
NAD diphosphatase | H2O + NAD+ → AMP + 2 H+ + NMN | cytosol | 3.6.1.9 | WP_006026056.1 or WP_006026598.1 | -
Nicotinamide-nucleotide adenylyltransferase | ATP + H+ + NMN → NAD+ + Diphosphate | cytosol | 2.7.7.18 | WP_006025055.1 | -
NAD kinase | ATP + NAD+ → ADP + H+ + NADP+ | cytosol | 2.7.1.23 | WP_006025360.1 | -
NAD synthase (nh3) | ATP + Deamino-NAD+ + Ammonium → AMP + H+ + NAD+ + Diphosphate | cytosol | 6.3.1.5 | WP_006028851.1 or WP_009911628.1 | -
Nicotinamidase | H2O + Nicotinamide → Nicotinate + Ammonium | cytosol | 3.5.1.19 | WP_006026169.1 or WP_006029426.1 or WP_009915799.1 or WP_009915991.1 | -
Nicotinic acid mononucleotide pyrophosphorylase | ATP + H2O + Nicotinate + 5-Phospho-alpha-D-ribose 1-diphosphate → ADP + Nicotinate D-ribonucleotide + Phosphate + Diphosphate | cytosol | 6.3.4.21 | WP_006025780.1 | -
Pyridoxamine kinase | ATP + Pyridoxamine → ADP + H+ + Pyridoxamine 5'-phosphate | cytosol | 2.7.1.35 | WP_006025838.1 | -
Ribosylnicotinamide kinase | ATP + N Ribosylnicotinamide C11H15N2O5 → ADP + H+ + NMN | cytosol | 2.7.1.22 | WP_009911993.1 | -
Tyrosine lyase | S-Adenosyl-L-methionine + NADPH + L-Tyrosine → P-Cresol + 5'-Deoxyadenosine + Dehydroglycine + H+ + L-Methionine + NADP+ | cytosol | 4.1.99.19 | WP_006029338.1 | -

Subsystem: Cofactor and Prosthetic Group Biosynthesis